Valine, leucine and isoleucine biosynthesis in an organism or community that the file does not name
Subsystem of workspaceTestingODEs30thAug (franciscozorrilla/Chalmers-iGEM2018), a genome-scale metabolic model of an organism or community that the file does not name. It holds 6 reactions.
The model file names no subsystems; reactions are grouped by the subsystem or pathway that their identifiers have in BiGG, VMH, KEGG or MetaCyc, so a group may be only a fragment of its pathway.

reaction | equation | compartment | EC | gene rule | PMID
Spontaneous Rxn | 4-Methyl-2-oxopentanoate + CO2 ⇌ 3-Carboxy-4-methyl-2-oxopentanoate | c_msi | - | - | -
3-Isopropylmalate hydro-lyase | 3-Carboxy-2-hydroxy-4-methylpentanoate ⇌ 2-Isopropylmaleate + H2O | c_msi | - | - | -
R 2 Methylmalate hydro lyase | 2-Methylmaleate + H2O ⇌ (R)-2-Methylmalate | c_msi | - | - | -
D-citramalate synthase | Acetyl-CoA + H2O + Pyruvate ⇌ (R)-2-Methylmalate + CoA | c_msi | - | - | -
3-isopropylmalate | 2-Methylmaleate + H2O ⇌ D-erythro-3-Methylmalate | c_msi | - | - | -
(2R,3S)-3-methylmalate:NAD+ oxidoreductase | 2-Oxobutanoate + CO2 + NADH ⇌ NAD+ + D-erythro-3-Methylmalate | c_msi | - | - | -